One subsystem of AGORA2 Mycobacterium abscessus 5S 0421, a genome-scale metabolic model of Mycobacterium abscessus 5S 0421, version 2.01: 7 reactions and 6 genes.
Reactions are grouped by the subsystem they have in other AGORA2 strains.

reaction | equation | compartment | EC | gene rule | PMID
Cytidine Deaminase | Cytidine + Water + proton → Ammonium + Uridine | cytoplasm | 3.5.4.5 | HK04_RS09885 | -
Deoxycytidine Deaminase | Deoxycytidine + Water + proton → Deoxyuridine + Ammonium | cytoplasm | 3.5.4.5 | HK04_RS09885 | -
Dihydropyrimidinase (5, 6-Dihydrouracil) | 5,6-dihydrouracil + Water → N-carbamoyl-beta-alaninate + proton | cytoplasm | 3.5.2.2 | HK04_RS15950 | -
Dihydropyrimidinase (Dihydrothymine) | 5,6-dihydrothymine + Water → 3-Ureidoisobutyrate + proton | cytoplasm | 3.5.2.2 | HK04_RS15950 | -
DUTP Diphosphatase | dUTP + Water → dUMP + proton + Diphosphate | cytoplasm | 3.6.1.-, 3.6.1.23, 3.6.1.9 | HK04_RS13565 | -
Thymidine Phosphorylase | hydrogenphosphate + Thymidine ⇌ 2-Deoxy-D-ribose 1-phosphate + Thymine | cytoplasm | 2.4.2.2, 2.4.2.4 | HK04_RS09890 | -
P1,P4-Bis(5-nucleosyl)-tetraphosphate nucleotidohydrolase | Water + P1,P4-Bis(5-uridyl) tetraphosphate; UppppU ⇌ 2 proton + UMP + UTP | cytoplasm | 3.6.1.17 | HK04_RS22410 or HK04_RS16700 | -

Genes: HK04_RS09885, HK04_RS15950, HK04_RS13565, HK04_RS09890, HK04_RS22410, HK04_RS16700

Subsystem: Pyrimidine catabolism